SRR9220580.asm1 (Gibbons-Lab/2021_microbiome_course_data): PEP-dependent transporter
Organism: an organism or community that the file does not name
5 reactions and 15 genes.
The model file names no subsystems; reactions are grouped by the subsystem or pathway that their identifiers have in BiGG, VMH, KEGG or MetaCyc, so a group may be only a fragment of its pathway.

1. CELLBpts_2
   Cellobiose [extracellular space] + 2 H+ [cytosol] + Phosphoenolpyruvate [cytosol] -> Cellobiose 6 phosphate C12H21O14P [cytosol] + Pyruvate [cytosol]
   Genes: k141_322_144 or (k141_322_143 and k141_322_144) or (k141_322_144 and k141_718_32 and k141_718_34) or (k141_322_145 and k141_718_33 and k141_718_34)

2. DACHpts
   Diacetylchitobiose [extracellular space] + Phosphoenolpyruvate [cytosol] -> Diacetylchitobiose-6-phosphate [cytosol] + Pyruvate [cytosol]
   Genes: k141_322_143 and k141_718_32 and k141_718_33

3. GLCADpts
   Alpha D-glucose [extracellular space] + Phosphoenolpyruvate [cytosol] -> Alpha-D-glucose 6 phosphate [cytosol] + Pyruvate [cytosol]
   Genes: k141_306_128 or k141_720_95 or (k141_306_128 and k141_74_167) or (k141_322_87 and k141_74_167)

4. D-sorbitol transport via PEP:Pyr PTS
   Phosphoenolpyruvate [cytosol] + D-Sorbitol [extracellular space] -> Pyruvate [cytosol] + D-Sorbitol 6-phosphate [cytosol]
   Genes: k141_74_168 or (k141_555_123 and k141_555_124) or (k141_555_123 and k141_555_124 and k141_555_125)

5. TGTpts
   Phosphoenolpyruvate [cytosol] + Tagatose [extracellular space] -> Pyruvate [cytosol] + D-Tagatose 6-phosphate [cytosol]
   Genes: k141_639_28